De Novo Triacylglycerol Biosynthesis TG(18:1(9Z)/20:4(5Z,8Z,11Z,14Z)/22:5(7Z,10Z,13Z,16Z,19Z)) (SMP0075310, PW076326)

Organism: Bos taurus
Category: Metabolic

Summary:
A triglyceride (TG, triacylglycerol, TAG, or triacylglyceride) is an ester derived from glycerol and three fatty acids. Triglycerides are the main constituents of body fat in humans and other animals, as well as vegetable fat. They are also present in the blood to enable the bidirectional transference of adipose fat and blood glucose from the liver, and are a major component of human skin oils (Wikipedia). De novo biosynthesis of triglycerides is also known as the phosphatidic acid pathway, and it is mainly associated with the liver and adipose tissue. All membrane-localized enzymes are coloured dark green in the image. First, dihydroxyacetone phosphate (or glycerone phosphate) from glycolysis is used by the cytosolic enzyme glycerol-3-phosphate dehydrogenase [NAD(+)] to synthesize sn-glycerol 3-phosphate. Second, the mitochondrial outer membrane enzyme glycerol-3-phosphate acyltransferase esterifies an acyl-group to the sn-1 position of sn-glycerol 3-phosphate to form 1-acyl-sn-glycerol 3-phosphate (lysophosphatidic acid or LPA). The next three steps are localized to the endoplasmic reticulum membrane. The enzyme 1-acyl-sn-glycerol-3-phosphate acyltransferase converts LPA into phosphatidic acid (1,2-diacyl-sn-glycerol 3-phosphate) by esterifying an acyl-group to the sn-2 position of the glycerol backbone. Next, magnesium-dependent phosphatidate phosphatase catalyzes the conversion of phosphatidic acid into diacylglycerol. Last, the enzyme diacylglycerol O-acyltransferase synthesizes triacylglycerol from diacylglycerol and a fatty acyl-CoA.

Reactions:
1. NADH + Dihydroxyacetone phosphate + Hydrogen Ion => NAD + Glycerol 3-phosphate; enzyme: Glycerol-3-phosphate dehydrogenase [NAD(+)], cytoplasmic (GPD1)
2. Oleoyl-CoA + Glycerol 3-phosphate => Coenzyme A + LPA(18:1(9Z)/0:0); enzyme: Dihydroxyacetone phosphate acyltransferase (GNPAT)
3. Transport: LPA(18:1(9Z)/0:0) [Mitochondrial Outer Membrane] => LPA(18:1(9Z)/0:0) [Endoplasmic Reticulum Membrane]
4. LPA(18:1(9Z)/0:0) + Arachidonyl-CoA => Coenzyme A + PA(18:1(9Z)/20:4(5Z,8Z,11Z,14Z)); enzyme: 1-acyl-sn-glycerol-3-phosphate acyltransferase alpha (AGPAT1)
5. PA(18:1(9Z)/20:4(5Z,8Z,11Z,14Z)) + Water => DG(18:1(9Z)/20:4(5Z,8Z,11Z,14Z)/0:0) + Phosphate; enzyme: Lipin 1 (LPIN1)
6. Clupanodonoyl-CoA + DG(18:1(9Z)/20:4(5Z,8Z,11Z,14Z)/0:0) => Coenzyme A + TG(18:1(9Z)/20:4(5Z,8Z,11Z,14Z)/22:5(7Z,10Z,13Z,16Z,19Z)); enzyme: Diacylglycerol O-acyltransferase 1 (DGAT1)

Linked pathways:
Glycolysis via Dihydroxyacetone phosphate

Proteins:
Glycerol-3-phosphate dehydrogenase [NAD(+)], cytoplasmic (GPD1, Q5EA88); Dihydroxyacetone phosphate acyltransferase (GNPAT, A4IF87); Lipin 1 (LPIN1, E1BPE8); Diacylglycerol O-acyltransferase 1 (DGAT1, Q8MK44); 1-acyl-sn-glycerol-3-phosphate acyltransferase alpha (AGPAT1, Q95JH2)

Metabolites:
Arachidonyl-CoA; Clupanodonoyl-CoA; Coenzyme A; DG(18:1(9Z)/20:4(5Z,8Z,11Z,14Z)/0:0); Dihydroxyacetone phosphate; Glycerol 3-phosphate; Hydrogen Ion; LPA(18:1(9Z)/0:0); NAD; NADH; Oleoyl-CoA; PA(18:1(9Z)/20:4(5Z,8Z,11Z,14Z)); Phosphate; TG(18:1(9Z)/20:4(5Z,8Z,11Z,14Z)/22:5(7Z,10Z,13Z,16Z,19Z)); Water